Phosphotransferase system (PTS) - Burkholderia thailandensis 2002721723
KEGG pathway btq02060
Organism: Burkholderia thailandensis 2002721723 (Prokaryotes > Bacteria > Betaproteobacteria > Burkholderia)
Genes are placed on KEGG's reference pathway by orthology. The organism may not use every step.
Class: Environmental Information Processing > Membrane transport

[Interactions and regulation (reference wiring, genes placed by orthology)]
ptsP activates BTQ_4542 [ptsH]/BTQ_433 [ptsH] by phosphorylation.
BTQ_4542 [ptsH]/BTQ_433 [ptsH] activates nagE and BTQ_432 [manXa] by phosphorylation.
BTQ_432 [manXa] is linked to D-Mannose 6-phosphate (relation type not given).
nagE is linked to N-Acetyl-D-glucosamine 6-phosphate (relation type not given).
ptsP activates ptsP/BTQ_4542 [ptsH]/BTQ_433 [ptsH] by phosphorylation.
ptsP/BTQ_4542 [ptsH]/BTQ_433 [ptsH] activates fruA by phosphorylation.
D-Mannose is linked to BTQ_432 [manXa] (relation type not given).
pfkB is linked to beta-D-Fructose 1,6-bisphosphate (relation type not given).
N-Acetyl-D-glucosamine is linked to nagE (relation type not given).
Nitrogen is linked to ptsN (relation type not given).

[Genes]
ptsP (BTQ_434): phosphoenolpyruvate-protein phosphotransferase [K08483; EC 2.7.3.9]
BTQ_4542: PTS HPr component phosphorylation site family protein [K02784]
BTQ_433: phosphocarrier, HPr family protein [K02784]
nagE (BTQ_471): PTS system, N-acetylglucosamine-specific IIBC component [K02804; EC 2.7.1.193]
BTQ_432: PTS system fructose IIA component family protein [K02793; EC 2.7.1.191]
ptsP (BTQ_4194): phosphoenolpyruvate-protein phosphotransferase [K23993; EC 2.7.3.9, 2.7.1.202]
ptsP (BTQ_470): phosphoenolpyruvate-protein phosphotransferase [K23993; EC 2.7.3.9, 2.7.1.202]
fruA (BTQ_4196): PTS system fructose-specific EIIBC component [K02770; EC 2.7.1.202]
pfkB (BTQ_4195): 1-phosphofructokinase [K00882; EC 2.7.1.56]
ptsN (BTQ_505): PTS IIA-like nitrogen-regulatory protein PtsN [K02806; EC 2.7.1.-]
